1637507.0 (lanl/friendlyNets): Lysine biosynthesis
Organism: Heliobacterium sp. N15.MGS-306
14 reactions and 8 genes.
The model file names no subsystems; reactions are grouped by the subsystem or pathway that their identifiers have in BiGG, VMH, KEGG or MetaCyc, so a group may be only a fragment of its pathway.

1. L-aspartate-4-semialdehyde hydro-lyase [adding pyruvate and cyclizing; (2S,4S)-4-hydroxy-2,3,4,5-tetrahydrodipicolinate-forming], EC 4.3.3.7
   Pyruvate + L-Aspartate4-semialdehyde <-> (2S,4S)-4-Hydroxy-2,3,4,5-tetrahydrodipicolinate + H2O + H+  (cytosol)
   Genes: MBC9786023.1

2. 2,3,4,5-tetrahydrodipicolinate:NADP+ 4-oxidoreductase
   H2O + NADP + tetrahydrodipicolinate <-> NADPH + H+ + (2S,4S)-4-Hydroxy-2,3,4,5-tetrahydrodipicolinate  (cytosol)
   Genes: MBC9786028.1

3. 2,3,4,5-tetrahydrodipicolinate:NAD+ 4-oxidoreductase, EC 1.17.1.8
   H2O + NAD + tetrahydrodipicolinate <-> NADH + H+ + (2S,4S)-4-Hydroxy-2,3,4,5-tetrahydrodipicolinate  (cytosol)
   Genes: MBC9786028.1

4. rxn03012, EC 3.5.99.-
   L-2-Amino-6-oxopimelate -> H2O + H+ + tetrahydrodipicolinate  (cytosol)

5. 2,3,4,5-Tetrahydrodipicolinate:NADP+ oxidoreductase, EC 1.3.1.26
   NADP + tetrahydrodipicolinate <-> NADPH + H+ + Dihydrodipicolinate  (cytosol)
   Genes: MBC9786028.1

6. Acetyl-CoA:L-2,3,4,5-tetrahydrodipicolinate N2-acetyltransferase, EC 2.3.1.89
   H2O + Acetyl-CoA + tetrahydrodipicolinate -> CoA + L-2-Acetamido-6-oxopimelate  (cytosol)

7. Acetyl-L,L-diaminopimelate aminotransferase, EC 2.6.1.-
   L-2-Acetamido-6-oxopimelate + L-Glutamate -> N-acetyl-LL-2,6-diaminopimelate + 2-Oxoglutarate  (cytosol)

8. LL-2,6-diaminoheptanedioate:2-oxoglutarate aminotransferase, EC 2.6.1.83
   2-Oxoglutarate + LL-2,6-Diaminopimelate -> tetrahydrodipicolinate + H2O + L-Glutamate + H+  (cytosol)
   Genes: MBC9786076.1

9. acetyl-CoA:2-oxoglutarate C-acetyltransferase (thioester-hydrolysing, carboxymethyl forming), EC 2.3.3.14, 4.1.3.21
   H2O + Acetyl-CoA + 2-Oxoglutarate -> Homocitrate + CoA + H+  (cytosol)
   Genes: MBC9785158.1

10. N6-Acetyl-LL-2,6-diaminoheptanedioate amidohydrolase, EC 3.5.1.47
   H2O + N-acetyl-LL-2,6-diaminopimelate -> Acetate + LL-2,6-Diaminopimelate  (cytosol)

11. LL-2,6-Diaminoheptanedioate 2-epimerase, EC 5.1.1.7
   LL-2,6-Diaminopimelate <-> meso-2,6-Diaminopimelate  (cytosol)
   Genes: MBC9783316.1

12. UDP-N-acetylmuramoyl-L-alanyl-D-glutamate:(L)-meso-2,6-diaminoheptanedioate gamma-ligase (ADP-forming), EC 6.3.2.13
   UDP-N-acetylmuramoyl-L-alanyl-D-glutamate + ATP + meso-2,6-Diaminopimelate -> UDP-N-acetylmuramoyl-L-alanyl-D-gamma-glutamyl-meso-2-6-diaminopimelate + ADP + Phosphate + H+  (cytosol)
   Genes: MBC9783248.1

13. UDP-N-acetylmuramoyl-L-alanyl-D-glutamyl-meso-2,6-diaminoheptanedioate:D-alanyl-D-alanine ligase(ADP-forming), EC 6.3.2.10, 6.3.2.15
   ATP + Ala-Ala + UDP-N-acetylmuramoyl-L-alanyl-D-gamma-glutamyl-meso-2-6-diaminopimelate -> ADP + Phosphate + H+ + UDP-N-acetylmuramoyl-L-alanyl-D-glutamyl-6-carboxy-L-lysyl-D-alanyl- D-alanine  (cytosol)
   Genes: MBC9783249.1

14. meso-2,6-diaminoheptanedioate carboxy-lyase (L-lysine-forming), EC 4.1.1.20
   H+ + meso-2,6-Diaminopimelate -> CO2 + L-Lysine  (cytosol)
   Genes: MBC9783090.1

Genes: MBC9783316.1, MBC9783248.1, MBC9783090.1, MBC9786076.1, MBC9783249.1, MBC9786028.1, MBC9785158.1, MBC9786023.1